Diacylglycerol kinase beta (gene DGKB, UniProt Q9Y6T7, HMDBP00238, locus 7p21.2); also called 90 kDa diacylglycerol kinase, DAG kinase beta, DGK-beta, Diglyceride kinase beta (part 8 of 13)

Organism: Homo sapiens

Associated metabolites:
PA(20:4(5Z,8Z,11Z,14Z)/PGF2alpha); PA(20:4(5Z,8Z,11Z,14Z)/PGJ2); PA(20:4(5Z,8Z,11Z,14Z)/TXB2); PA(20:4(6E,8Z,11Z,13E)-2OH(5S,15S)/10:0); PA(20:4(6E,8Z,11Z,13E)-2OH(5S,15S)/12:0); PA(20:4(6E,8Z,11Z,13E)-2OH(5S,15S)/13:0); PA(20:4(6E,8Z,11Z,13E)-2OH(5S,15S)/14:0); PA(20:4(6E,8Z,11Z,13E)-2OH(5S,15S)/14:1(9Z)); PA(20:4(6E,8Z,11Z,13E)-2OH(5S,15S)/15:0); PA(20:4(6E,8Z,11Z,13E)-2OH(5S,15S)/16:0); PA(20:4(6E,8Z,11Z,13E)-2OH(5S,15S)/16:1(9Z)); PA(20:4(6E,8Z,11Z,13E)-2OH(5S,15S)/17:0); PA(20:4(6E,8Z,11Z,13E)-2OH(5S,15S)/18:0); PA(20:4(6E,8Z,11Z,13E)-2OH(5S,15S)/18:1(11Z)); PA(20:4(6E,8Z,11Z,13E)-2OH(5S,15S)/18:1(9Z)); PA(20:4(6E,8Z,11Z,13E)-2OH(5S,15S)/18:2(9Z,11Z)); PA(20:4(6E,8Z,11Z,13E)-2OH(5S,15S)/18:2(9Z,12Z)); PA(20:4(6E,8Z,11Z,13E)-2OH(5S,15S)/18:3(6Z,9Z,12Z)); PA(20:4(6E,8Z,11Z,13E)-2OH(5S,15S)/18:3(9Z,12Z,15Z)); PA(20:4(6E,8Z,11Z,13E)-2OH(5S,15S)/18:4(6Z,9Z,12Z,15Z)); PA(20:4(6E,8Z,11Z,13E)-2OH(5S,15S)/19:0); PA(20:4(6E,8Z,11Z,13E)-2OH(5S,15S)/19:2(10Z,13Z)); PA(20:4(6E,8Z,11Z,13E)-2OH(5S,15S)/20:0); PA(20:4(6E,8Z,11Z,13E)-2OH(5S,15S)/20:1(11Z)); PA(20:4(6E,8Z,11Z,13E)-2OH(5S,15S)/20:2(11Z,14Z)); PA(20:4(6E,8Z,11Z,13E)-2OH(5S,15S)/20:3(5Z,8Z,11Z)); PA(20:4(6E,8Z,11Z,13E)-2OH(5S,15S)/20:3(8Z,11Z,14Z)); PA(20:4(6E,8Z,11Z,13E)-2OH(5S,15S)/20:4(5Z,8Z,11Z,14Z)); PA(20:4(6E,8Z,11Z,13E)-2OH(5S,15S)/20:4(8Z,11Z,14Z,17Z)); PA(20:4(6E,8Z,11Z,13E)-2OH(5S,15S)/20:5(5Z,8Z,11Z,14Z,17Z)); PA(20:4(6E,8Z,11Z,13E)-2OH(5S,15S)/21:0); PA(20:4(6E,8Z,11Z,13E)-2OH(5S,15S)/22:0); PA(20:4(6E,8Z,11Z,13E)-2OH(5S,15S)/22:1(13Z)); PA(20:4(6E,8Z,11Z,13E)-2OH(5S,15S)/22:2(13Z,16Z)); PA(20:4(6E,8Z,11Z,13E)-2OH(5S,15S)/22:4(7Z,10Z,13Z,16Z)); PA(20:4(6E,8Z,11Z,13E)-2OH(5S,15S)/22:5(4Z,7Z,10Z,13Z,16Z)); PA(20:4(6E,8Z,11Z,13E)-2OH(5S,15S)/22:5(7Z,10Z,13Z,16Z,19Z)); PA(20:4(6E,8Z,11Z,13E)-2OH(5S,15S)/22:6(4Z,7Z,10Z,13Z,16Z,19Z)); PA(20:4(6E,8Z,11Z,13E)-2OH(5S,15S)/24:0); PA(20:4(6E,8Z,11Z,13E)-2OH(5S,15S)/24:1(15Z)); PA(20:4(6E,8Z,11Z,13E)-2OH(5S,15S)/2:0); PA(20:4(6E,8Z,11Z,13E)-2OH(5S,15S)/8:0); PA(20:4(6E,8Z,11Z,13E)-2OH(5S,15S)/a-13:0); PA(20:4(6E,8Z,11Z,13E)-2OH(5S,15S)/a-15:0); PA(20:4(6E,8Z,11Z,13E)-2OH(5S,15S)/a-17:0); PA(20:4(6E,8Z,11Z,13E)-2OH(5S,15S)/a-21:0); PA(20:4(6E,8Z,11Z,13E)-2OH(5S,15S)/a-25:0); PA(20:4(6E,8Z,11Z,13E)-2OH(5S,15S)/i-12:0); PA(20:4(6E,8Z,11Z,13E)-2OH(5S,15S)/i-13:0); PA(20:4(6E,8Z,11Z,13E)-2OH(5S,15S)/i-14:0); PA(20:4(6E,8Z,11Z,13E)-2OH(5S,15S)/i-15:0); PA(20:4(6E,8Z,11Z,13E)-2OH(5S,15S)/i-16:0); PA(20:4(6E,8Z,11Z,13E)-2OH(5S,15S)/i-17:0); PA(20:4(6E,8Z,11Z,13E)-2OH(5S,15S)/i-18:0); PA(20:4(6E,8Z,11Z,13E)-2OH(5S,15S)/i-19:0); PA(20:4(6E,8Z,11Z,13E)-2OH(5S,15S)/i-20:0); PA(20:4(6E,8Z,11Z,13E)-2OH(5S,15S)/i-21:0); PA(20:4(6E,8Z,11Z,13E)-2OH(5S,15S)/i-22:0); PA(20:4(6E,8Z,11Z,13E)-2OH(5S,15S)/i-24:0); PA(20:4(6E,8Z,11Z,13E)-2OH(5S,15S)/P-16:0); PA(20:4(6E,8Z,11Z,14Z)+=O(5)/10:0); PA(20:4(6E,8Z,11Z,14Z)+=O(5)/12:0); PA(20:4(6E,8Z,11Z,14Z)+=O(5)/13:0); PA(20:4(6E,8Z,11Z,14Z)+=O(5)/14:0); PA(20:4(6E,8Z,11Z,14Z)+=O(5)/14:1(9Z)); PA(20:4(6E,8Z,11Z,14Z)+=O(5)/15:0); PA(20:4(6E,8Z,11Z,14Z)+=O(5)/16:0); PA(20:4(6E,8Z,11Z,14Z)+=O(5)/16:1(9Z)); PA(20:4(6E,8Z,11Z,14Z)+=O(5)/17:0); PA(20:4(6E,8Z,11Z,14Z)+=O(5)/18:0); PA(20:4(6E,8Z,11Z,14Z)+=O(5)/18:1(11Z)); PA(20:4(6E,8Z,11Z,14Z)+=O(5)/18:1(9Z)); PA(20:4(6E,8Z,11Z,14Z)+=O(5)/18:2(9Z,11Z)); PA(20:4(6E,8Z,11Z,14Z)+=O(5)/18:2(9Z,12Z)); PA(20:4(6E,8Z,11Z,14Z)+=O(5)/18:3(6Z,9Z,12Z)); PA(20:4(6E,8Z,11Z,14Z)+=O(5)/18:3(9Z,12Z,15Z)); PA(20:4(6E,8Z,11Z,14Z)+=O(5)/18:4(6Z,9Z,12Z,15Z)); PA(20:4(6E,8Z,11Z,14Z)+=O(5)/19:0); PA(20:4(6E,8Z,11Z,14Z)+=O(5)/19:2(10Z,13Z)); PA(20:4(6E,8Z,11Z,14Z)+=O(5)/20:0); PA(20:4(6E,8Z,11Z,14Z)+=O(5)/20:1(11Z)); PA(20:4(6E,8Z,11Z,14Z)+=O(5)/20:2(11Z,14Z)); PA(20:4(6E,8Z,11Z,14Z)+=O(5)/20:3(5Z,8Z,11Z)); PA(20:4(6E,8Z,11Z,14Z)+=O(5)/20:3(8Z,11Z,14Z)); PA(20:4(6E,8Z,11Z,14Z)+=O(5)/20:4(5Z,8Z,11Z,14Z)); PA(20:4(6E,8Z,11Z,14Z)+=O(5)/20:4(8Z,11Z,14Z,17Z)); PA(20:4(6E,8Z,11Z,14Z)+=O(5)/20:5(5Z,8Z,11Z,14Z,17Z)); PA(20:4(6E,8Z,11Z,14Z)+=O(5)/21:0); PA(20:4(6E,8Z,11Z,14Z)+=O(5)/22:0); PA(20:4(6E,8Z,11Z,14Z)+=O(5)/22:1(13Z)); PA(20:4(6E,8Z,11Z,14Z)+=O(5)/22:2(13Z,16Z)); PA(20:4(6E,8Z,11Z,14Z)+=O(5)/22:4(7Z,10Z,13Z,16Z)); PA(20:4(6E,8Z,11Z,14Z)+=O(5)/22:5(4Z,7Z,10Z,13Z,16Z)); PA(20:4(6E,8Z,11Z,14Z)+=O(5)/22:5(7Z,10Z,13Z,16Z,19Z)); PA(20:4(6E,8Z,11Z,14Z)+=O(5)/22:6(4Z,7Z,10Z,13Z,16Z,19Z)); PA(20:4(6E,8Z,11Z,14Z)+=O(5)/24:0); PA(20:4(6E,8Z,11Z,14Z)+=O(5)/24:1(15Z)); PA(20:4(6E,8Z,11Z,14Z)+=O(5)/2:0); PA(20:4(6E,8Z,11Z,14Z)+=O(5)/8:0); PA(20:4(6E,8Z,11Z,14Z)+=O(5)/a-13:0); PA(20:4(6E,8Z,11Z,14Z)+=O(5)/a-15:0); PA(20:4(6E,8Z,11Z,14Z)+=O(5)/a-17:0); PA(20:4(6E,8Z,11Z,14Z)+=O(5)/a-21:0); PA(20:4(6E,8Z,11Z,14Z)+=O(5)/a-25:0); PA(20:4(6E,8Z,11Z,14Z)+=O(5)/i-12:0); PA(20:4(6E,8Z,11Z,14Z)+=O(5)/i-13:0); PA(20:4(6E,8Z,11Z,14Z)+=O(5)/i-14:0); PA(20:4(6E,8Z,11Z,14Z)+=O(5)/i-15:0); PA(20:4(6E,8Z,11Z,14Z)+=O(5)/i-16:0); PA(20:4(6E,8Z,11Z,14Z)+=O(5)/i-17:0); PA(20:4(6E,8Z,11Z,14Z)+=O(5)/i-18:0); PA(20:4(6E,8Z,11Z,14Z)+=O(5)/i-19:0); PA(20:4(6E,8Z,11Z,14Z)+=O(5)/i-20:0); PA(20:4(6E,8Z,11Z,14Z)+=O(5)/i-21:0); PA(20:4(6E,8Z,11Z,14Z)+=O(5)/i-22:0); PA(20:4(6E,8Z,11Z,14Z)+=O(5)/i-24:0); PA(20:4(6E,8Z,11Z,14Z)+=O(5)/P-16:0); PA(20:4(6E,8Z,11Z,14Z)-OH(5S)/10:0); PA(20:4(6E,8Z,11Z,14Z)-OH(5S)/12:0); PA(20:4(6E,8Z,11Z,14Z)-OH(5S)/13:0); PA(20:4(6E,8Z,11Z,14Z)-OH(5S)/14:0); PA(20:4(6E,8Z,11Z,14Z)-OH(5S)/14:1(9Z)); PA(20:4(6E,8Z,11Z,14Z)-OH(5S)/15:0); PA(20:4(6E,8Z,11Z,14Z)-OH(5S)/16:0); PA(20:4(6E,8Z,11Z,14Z)-OH(5S)/16:1(9Z)); PA(20:4(6E,8Z,11Z,14Z)-OH(5S)/17:0); PA(20:4(6E,8Z,11Z,14Z)-OH(5S)/18:0); PA(20:4(6E,8Z,11Z,14Z)-OH(5S)/18:1(11Z)); PA(20:4(6E,8Z,11Z,14Z)-OH(5S)/18:1(9Z)); PA(20:4(6E,8Z,11Z,14Z)-OH(5S)/18:2(9Z,11Z)); PA(20:4(6E,8Z,11Z,14Z)-OH(5S)/18:2(9Z,12Z)); PA(20:4(6E,8Z,11Z,14Z)-OH(5S)/18:3(6Z,9Z,12Z)); PA(20:4(6E,8Z,11Z,14Z)-OH(5S)/18:3(9Z,12Z,15Z)); PA(20:4(6E,8Z,11Z,14Z)-OH(5S)/18:4(6Z,9Z,12Z,15Z)); PA(20:4(6E,8Z,11Z,14Z)-OH(5S)/19:0); PA(20:4(6E,8Z,11Z,14Z)-OH(5S)/19:2(10Z,13Z)); PA(20:4(6E,8Z,11Z,14Z)-OH(5S)/20:0); PA(20:4(6E,8Z,11Z,14Z)-OH(5S)/20:1(11Z)); PA(20:4(6E,8Z,11Z,14Z)-OH(5S)/20:2(11Z,14Z)); PA(20:4(6E,8Z,11Z,14Z)-OH(5S)/20:3(5Z,8Z,11Z)); PA(20:4(6E,8Z,11Z,14Z)-OH(5S)/20:3(8Z,11Z,14Z)); PA(20:4(6E,8Z,11Z,14Z)-OH(5S)/20:4(5Z,8Z,11Z,14Z)); PA(20:4(6E,8Z,11Z,14Z)-OH(5S)/20:4(8Z,11Z,14Z,17Z)); PA(20:4(6E,8Z,11Z,14Z)-OH(5S)/20:5(5Z,8Z,11Z,14Z,17Z)); PA(20:4(6E,8Z,11Z,14Z)-OH(5S)/21:0); PA(20:4(6E,8Z,11Z,14Z)-OH(5S)/22:0); PA(20:4(6E,8Z,11Z,14Z)-OH(5S)/22:1(13Z)); PA(20:4(6E,8Z,11Z,14Z)-OH(5S)/22:2(13Z,16Z)); PA(20:4(6E,8Z,11Z,14Z)-OH(5S)/22:4(7Z,10Z,13Z,16Z)); PA(20:4(6E,8Z,11Z,14Z)-OH(5S)/22:5(4Z,7Z,10Z,13Z,16Z)); PA(20:4(6E,8Z,11Z,14Z)-OH(5S)/22:5(7Z,10Z,13Z,16Z,19Z)); PA(20:4(6E,8Z,11Z,14Z)-OH(5S)/22:6(4Z,7Z,10Z,13Z,16Z,19Z)); PA(20:4(6E,8Z,11Z,14Z)-OH(5S)/24:0); PA(20:4(6E,8Z,11Z,14Z)-OH(5S)/24:1(15Z)); PA(20:4(6E,8Z,11Z,14Z)-OH(5S)/2:0); PA(20:4(6E,8Z,11Z,14Z)-OH(5S)/8:0); PA(20:4(6E,8Z,11Z,14Z)-OH(5S)/a-13:0); PA(20:4(6E,8Z,11Z,14Z)-OH(5S)/a-15:0); PA(20:4(6E,8Z,11Z,14Z)-OH(5S)/a-17:0); PA(20:4(6E,8Z,11Z,14Z)-OH(5S)/a-21:0); PA(20:4(6E,8Z,11Z,14Z)-OH(5S)/a-25:0); PA(20:4(6E,8Z,11Z,14Z)-OH(5S)/i-12:0); PA(20:4(6E,8Z,11Z,14Z)-OH(5S)/i-13:0); PA(20:4(6E,8Z,11Z,14Z)-OH(5S)/i-14:0); PA(20:4(6E,8Z,11Z,14Z)-OH(5S)/i-15:0); PA(20:4(6E,8Z,11Z,14Z)-OH(5S)/i-16:0); PA(20:4(6E,8Z,11Z,14Z)-OH(5S)/i-17:0); PA(20:4(6E,8Z,11Z,14Z)-OH(5S)/i-18:0); PA(20:4(6E,8Z,11Z,14Z)-OH(5S)/i-19:0); PA(20:4(6E,8Z,11Z,14Z)-OH(5S)/i-20:0); PA(20:4(6E,8Z,11Z,14Z)-OH(5S)/i-21:0); PA(20:4(6E,8Z,11Z,14Z)-OH(5S)/i-22:0); PA(20:4(6E,8Z,11Z,14Z)-OH(5S)/i-24:0); PA(20:4(6E,8Z,11Z,14Z)-OH(5S)/P-16:0); PA(20:4(6Z,8E,10E,14Z)-2OH(5S,12R)/10:0); PA(20:4(6Z,8E,10E,14Z)-2OH(5S,12R)/12:0); PA(20:4(6Z,8E,10E,14Z)-2OH(5S,12R)/13:0); PA(20:4(6Z,8E,10E,14Z)-2OH(5S,12R)/14:0); PA(20:4(6Z,8E,10E,14Z)-2OH(5S,12R)/14:1(9Z)); PA(20:4(6Z,8E,10E,14Z)-2OH(5S,12R)/15:0); PA(20:4(6Z,8E,10E,14Z)-2OH(5S,12R)/16:0); PA(20:4(6Z,8E,10E,14Z)-2OH(5S,12R)/16:1(9Z)); PA(20:4(6Z,8E,10E,14Z)-2OH(5S,12R)/17:0); PA(20:4(6Z,8E,10E,14Z)-2OH(5S,12R)/18:0); PA(20:4(6Z,8E,10E,14Z)-2OH(5S,12R)/18:1(11Z)); PA(20:4(6Z,8E,10E,14Z)-2OH(5S,12R)/18:1(9Z)); PA(20:4(6Z,8E,10E,14Z)-2OH(5S,12R)/18:2(9Z,11Z)); PA(20:4(6Z,8E,10E,14Z)-2OH(5S,12R)/18:2(9Z,12Z)); PA(20:4(6Z,8E,10E,14Z)-2OH(5S,12R)/18:3(6Z,9Z,12Z)); PA(20:4(6Z,8E,10E,14Z)-2OH(5S,12R)/18:3(9Z,12Z,15Z)); PA(20:4(6Z,8E,10E,14Z)-2OH(5S,12R)/18:4(6Z,9Z,12Z,15Z)); PA(20:4(6Z,8E,10E,14Z)-2OH(5S,12R)/19:0); PA(20:4(6Z,8E,10E,14Z)-2OH(5S,12R)/19:2(10Z,13Z)); PA(20:4(6Z,8E,10E,14Z)-2OH(5S,12R)/20:0); PA(20:4(6Z,8E,10E,14Z)-2OH(5S,12R)/20:1(11Z)); PA(20:4(6Z,8E,10E,14Z)-2OH(5S,12R)/20:2(11Z,14Z)); PA(20:4(6Z,8E,10E,14Z)-2OH(5S,12R)/20:3(5Z,8Z,11Z)); PA(20:4(6Z,8E,10E,14Z)-2OH(5S,12R)/20:3(8Z,11Z,14Z)); PA(20:4(6Z,8E,10E,14Z)-2OH(5S,12R)/20:4(5Z,8Z,11Z,14Z)); PA(20:4(6Z,8E,10E,14Z)-2OH(5S,12R)/20:4(8Z,11Z,14Z,17Z)); PA(20:4(6Z,8E,10E,14Z)-2OH(5S,12R)/20:5(5Z,8Z,11Z,14Z,17Z)); PA(20:4(6Z,8E,10E,14Z)-2OH(5S,12R)/21:0); PA(20:4(6Z,8E,10E,14Z)-2OH(5S,12R)/22:0); PA(20:4(6Z,8E,10E,14Z)-2OH(5S,12R)/22:1(13Z)); PA(20:4(6Z,8E,10E,14Z)-2OH(5S,12R)/22:2(13Z,16Z)); PA(20:4(6Z,8E,10E,14Z)-2OH(5S,12R)/22:4(7Z,10Z,13Z,16Z)); PA(20:4(6Z,8E,10E,14Z)-2OH(5S,12R)/22:5(4Z,7Z,10Z,13Z,16Z)); PA(20:4(6Z,8E,10E,14Z)-2OH(5S,12R)/22:5(7Z,10Z,13Z,16Z,19Z)); PA(20:4(6Z,8E,10E,14Z)-2OH(5S,12R)/22:6(4Z,7Z,10Z,13Z,16Z,19Z)); PA(20:4(6Z,8E,10E,14Z)-2OH(5S,12R)/24:0); PA(20:4(6Z,8E,10E,14Z)-2OH(5S,12R)/24:1(15Z)); PA(20:4(6Z,8E,10E,14Z)-2OH(5S,12R)/2:0); PA(20:4(6Z,8E,10E,14Z)-2OH(5S,12R)/8:0); PA(20:4(6Z,8E,10E,14Z)-2OH(5S,12R)/a-13:0); PA(20:4(6Z,8E,10E,14Z)-2OH(5S,12R)/a-15:0); PA(20:4(6Z,8E,10E,14Z)-2OH(5S,12R)/a-17:0); PA(20:4(6Z,8E,10E,14Z)-2OH(5S,12R)/a-21:0); PA(20:4(6Z,8E,10E,14Z)-2OH(5S,12R)/a-25:0); PA(20:4(6Z,8E,10E,14Z)-2OH(5S,12R)/i-12:0); PA(20:4(6Z,8E,10E,14Z)-2OH(5S,12R)/i-13:0); PA(20:4(6Z,8E,10E,14Z)-2OH(5S,12R)/i-14:0); PA(20:4(6Z,8E,10E,14Z)-2OH(5S,12R)/i-15:0); PA(20:4(6Z,8E,10E,14Z)-2OH(5S,12R)/i-16:0); PA(20:4(6Z,8E,10E,14Z)-2OH(5S,12R)/i-17:0); PA(20:4(6Z,8E,10E,14Z)-2OH(5S,12R)/i-18:0); PA(20:4(6Z,8E,10E,14Z)-2OH(5S,12R)/i-19:0); PA(20:4(6Z,8E,10E,14Z)-2OH(5S,12R)/i-20:0); PA(20:4(6Z,8E,10E,14Z)-2OH(5S,12R)/i-21:0); PA(20:4(6Z,8E,10E,14Z)-2OH(5S,12R)/i-22:0); PA(20:4(6Z,8E,10E,14Z)-2OH(5S,12R)/i-24:0); PA(20:4(6Z,8E,10E,14Z)-2OH(5S,12R)/P-16:0); PA(20:4(7E,9E,11Z,13E)-3OH(5S,6R,15S)/10:0); PA(20:4(7E,9E,11Z,13E)-3OH(5S,6R,15S)/12:0); PA(20:4(7E,9E,11Z,13E)-3OH(5S,6R,15S)/13:0); PA(20:4(7E,9E,11Z,13E)-3OH(5S,6R,15S)/14:0); PA(20:4(7E,9E,11Z,13E)-3OH(5S,6R,15S)/14:1(9Z)); PA(20:4(7E,9E,11Z,13E)-3OH(5S,6R,15S)/15:0); PA(20:4(7E,9E,11Z,13E)-3OH(5S,6R,15S)/16:0); PA(20:4(7E,9E,11Z,13E)-3OH(5S,6R,15S)/16:1(9Z)); PA(20:4(7E,9E,11Z,13E)-3OH(5S,6R,15S)/17:0); PA(20:4(7E,9E,11Z,13E)-3OH(5S,6R,15S)/18:0); PA(20:4(7E,9E,11Z,13E)-3OH(5S,6R,15S)/18:1(11Z)); PA(20:4(7E,9E,11Z,13E)-3OH(5S,6R,15S)/18:1(9Z)); PA(20:4(7E,9E,11Z,13E)-3OH(5S,6R,15S)/18:2(9Z,11Z)); PA(20:4(7E,9E,11Z,13E)-3OH(5S,6R,15S)/18:2(9Z,12Z)); PA(20:4(7E,9E,11Z,13E)-3OH(5S,6R,15S)/18:3(6Z,9Z,12Z)); PA(20:4(7E,9E,11Z,13E)-3OH(5S,6R,15S)/18:3(9Z,12Z,15Z)); PA(20:4(7E,9E,11Z,13E)-3OH(5S,6R,15S)/18:4(6Z,9Z,12Z,15Z)); PA(20:4(7E,9E,11Z,13E)-3OH(5S,6R,15S)/19:0); PA(20:4(7E,9E,11Z,13E)-3OH(5S,6R,15S)/19:2(10Z,13Z)); PA(20:4(7E,9E,11Z,13E)-3OH(5S,6R,15S)/20:0); PA(20:4(7E,9E,11Z,13E)-3OH(5S,6R,15S)/20:1(11Z)); PA(20:4(7E,9E,11Z,13E)-3OH(5S,6R,15S)/20:2(11Z,14Z)); PA(20:4(7E,9E,11Z,13E)-3OH(5S,6R,15S)/20:3(5Z,8Z,11Z)); PA(20:4(7E,9E,11Z,13E)-3OH(5S,6R,15S)/20:3(8Z,11Z,14Z)); PA(20:4(7E,9E,11Z,13E)-3OH(5S,6R,15S)/20:4(5Z,8Z,11Z,14Z)); PA(20:4(7E,9E,11Z,13E)-3OH(5S,6R,15S)/20:4(8Z,11Z,14Z,17Z)); PA(20:4(7E,9E,11Z,13E)-3OH(5S,6R,15S)/20:5(5Z,8Z,11Z,14Z,17Z)); PA(20:4(7E,9E,11Z,13E)-3OH(5S,6R,15S)/21:0); PA(20:4(7E,9E,11Z,13E)-3OH(5S,6R,15S)/22:0); PA(20:4(7E,9E,11Z,13E)-3OH(5S,6R,15S)/22:1(13Z)); PA(20:4(7E,9E,11Z,13E)-3OH(5S,6R,15S)/22:2(13Z,16Z)); PA(20:4(7E,9E,11Z,13E)-3OH(5S,6R,15S)/22:4(7Z,10Z,13Z,16Z)); PA(20:4(7E,9E,11Z,13E)-3OH(5S,6R,15S)/22:5(4Z,7Z,10Z,13Z,16Z)); PA(20:4(7E,9E,11Z,13E)-3OH(5S,6R,15S)/22:5(7Z,10Z,13Z,16Z,19Z)); PA(20:4(7E,9E,11Z,13E)-3OH(5S,6R,15S)/22:6(4Z,7Z,10Z,13Z,16Z,19Z)); PA(20:4(7E,9E,11Z,13E)-3OH(5S,6R,15S)/24:0); PA(20:4(7E,9E,11Z,13E)-3OH(5S,6R,15S)/24:1(15Z)); PA(20:4(7E,9E,11Z,13E)-3OH(5S,6R,15S)/2:0); PA(20:4(7E,9E,11Z,13E)-3OH(5S,6R,15S)/8:0); PA(20:4(7E,9E,11Z,13E)-3OH(5S,6R,15S)/a-13:0); PA(20:4(7E,9E,11Z,13E)-3OH(5S,6R,15S)/a-15:0); PA(20:4(7E,9E,11Z,13E)-3OH(5S,6R,15S)/a-17:0); PA(20:4(7E,9E,11Z,13E)-3OH(5S,6R,15S)/a-21:0); PA(20:4(7E,9E,11Z,13E)-3OH(5S,6R,15S)/a-25:0); PA(20:4(7E,9E,11Z,13E)-3OH(5S,6R,15S)/i-12:0); PA(20:4(7E,9E,11Z,13E)-3OH(5S,6R,15S)/i-13:0); PA(20:4(7E,9E,11Z,13E)-3OH(5S,6R,15S)/i-14:0); PA(20:4(7E,9E,11Z,13E)-3OH(5S,6R,15S)/i-15:0); PA(20:4(7E,9E,11Z,13E)-3OH(5S,6R,15S)/i-16:0); PA(20:4(7E,9E,11Z,13E)-3OH(5S,6R,15S)/i-17:0); PA(20:4(7E,9E,11Z,13E)-3OH(5S,6R,15S)/i-18:0); PA(20:4(7E,9E,11Z,13E)-3OH(5S,6R,15S)/i-19:0); PA(20:4(7E,9E,11Z,13E)-3OH(5S,6R,15S)/i-20:0); PA(20:4(7E,9E,11Z,13E)-3OH(5S,6R,15S)/i-21:0); PA(20:4(7E,9E,11Z,13E)-3OH(5S,6R,15S)/i-22:0); PA(20:4(7E,9E,11Z,13E)-3OH(5S,6R,15S)/i-24:0); PA(20:4(7E,9E,11Z,13E)-3OH(5S,6R,15S)/P-16:0); PA(20:4(8Z,11Z,14Z,17Z)-2OH(5S,6R)/10:0); PA(20:4(8Z,11Z,14Z,17Z)-2OH(5S,6R)/12:0); PA(20:4(8Z,11Z,14Z,17Z)-2OH(5S,6R)/13:0); PA(20:4(8Z,11Z,14Z,17Z)-2OH(5S,6R)/14:0); PA(20:4(8Z,11Z,14Z,17Z)-2OH(5S,6R)/14:1(9Z)); PA(20:4(8Z,11Z,14Z,17Z)-2OH(5S,6R)/15:0); PA(20:4(8Z,11Z,14Z,17Z)-2OH(5S,6R)/16:0); PA(20:4(8Z,11Z,14Z,17Z)-2OH(5S,6R)/16:1(9Z)); PA(20:4(8Z,11Z,14Z,17Z)-2OH(5S,6R)/17:0); PA(20:4(8Z,11Z,14Z,17Z)-2OH(5S,6R)/18:0); PA(20:4(8Z,11Z,14Z,17Z)-2OH(5S,6R)/18:1(11Z)); PA(20:4(8Z,11Z,14Z,17Z)-2OH(5S,6R)/18:1(9Z)); PA(20:4(8Z,11Z,14Z,17Z)-2OH(5S,6R)/18:2(9Z,11Z)); PA(20:4(8Z,11Z,14Z,17Z)-2OH(5S,6R)/18:2(9Z,12Z)); PA(20:4(8Z,11Z,14Z,17Z)-2OH(5S,6R)/18:3(6Z,9Z,12Z)); PA(20:4(8Z,11Z,14Z,17Z)-2OH(5S,6R)/18:3(9Z,12Z,15Z)); PA(20:4(8Z,11Z,14Z,17Z)-2OH(5S,6R)/18:4(6Z,9Z,12Z,15Z)); PA(20:4(8Z,11Z,14Z,17Z)-2OH(5S,6R)/19:0); PA(20:4(8Z,11Z,14Z,17Z)-2OH(5S,6R)/19:2(10Z,13Z)); PA(20:4(8Z,11Z,14Z,17Z)-2OH(5S,6R)/20:0); PA(20:4(8Z,11Z,14Z,17Z)-2OH(5S,6R)/20:1(11Z)); PA(20:4(8Z,11Z,14Z,17Z)-2OH(5S,6R)/20:2(11Z,14Z)); PA(20:4(8Z,11Z,14Z,17Z)-2OH(5S,6R)/20:3(5Z,8Z,11Z)); PA(20:4(8Z,11Z,14Z,17Z)-2OH(5S,6R)/20:3(8Z,11Z,14Z)); PA(20:4(8Z,11Z,14Z,17Z)-2OH(5S,6R)/20:4(5Z,8Z,11Z,14Z)); PA(20:4(8Z,11Z,14Z,17Z)-2OH(5S,6R)/20:4(8Z,11Z,14Z,17Z)); PA(20:4(8Z,11Z,14Z,17Z)-2OH(5S,6R)/20:5(5Z,8Z,11Z,14Z,17Z)); PA(20:4(8Z,11Z,14Z,17Z)-2OH(5S,6R)/21:0); PA(20:4(8Z,11Z,14Z,17Z)-2OH(5S,6R)/22:0); PA(20:4(8Z,11Z,14Z,17Z)-2OH(5S,6R)/22:1(13Z)); PA(20:4(8Z,11Z,14Z,17Z)-2OH(5S,6R)/22:2(13Z,16Z)); PA(20:4(8Z,11Z,14Z,17Z)-2OH(5S,6R)/22:4(7Z,10Z,13Z,16Z)); PA(20:4(8Z,11Z,14Z,17Z)-2OH(5S,6R)/22:5(4Z,7Z,10Z,13Z,16Z)); PA(20:4(8Z,11Z,14Z,17Z)-2OH(5S,6R)/22:5(7Z,10Z,13Z,16Z,19Z)); PA(20:4(8Z,11Z,14Z,17Z)-2OH(5S,6R)/22:6(4Z,7Z,10Z,13Z,16Z,19Z)); PA(20:4(8Z,11Z,14Z,17Z)-2OH(5S,6R)/24:0); PA(20:4(8Z,11Z,14Z,17Z)-2OH(5S,6R)/24:1(15Z)); PA(20:4(8Z,11Z,14Z,17Z)-2OH(5S,6R)/2:0); PA(20:4(8Z,11Z,14Z,17Z)-2OH(5S,6R)/8:0); PA(20:4(8Z,11Z,14Z,17Z)-2OH(5S,6R)/a-13:0); PA(20:4(8Z,11Z,14Z,17Z)-2OH(5S,6R)/a-15:0); PA(20:4(8Z,11Z,14Z,17Z)-2OH(5S,6R)/a-17:0); PA(20:4(8Z,11Z,14Z,17Z)-2OH(5S,6R)/a-21:0); PA(20:4(8Z,11Z,14Z,17Z)-2OH(5S,6R)/a-25:0); PA(20:4(8Z,11Z,14Z,17Z)-2OH(5S,6R)/i-12:0); PA(20:4(8Z,11Z,14Z,17Z)-2OH(5S,6R)/i-13:0); PA(20:4(8Z,11Z,14Z,17Z)-2OH(5S,6R)/i-14:0); PA(20:4(8Z,11Z,14Z,17Z)-2OH(5S,6R)/i-15:0); PA(20:4(8Z,11Z,14Z,17Z)-2OH(5S,6R)/i-16:0); PA(20:4(8Z,11Z,14Z,17Z)-2OH(5S,6R)/i-17:0); PA(20:4(8Z,11Z,14Z,17Z)-2OH(5S,6R)/i-18:0); PA(20:4(8Z,11Z,14Z,17Z)-2OH(5S,6R)/i-19:0); PA(20:4(8Z,11Z,14Z,17Z)-2OH(5S,6R)/i-20:0); PA(20:4(8Z,11Z,14Z,17Z)-2OH(5S,6R)/i-21:0); PA(20:4(8Z,11Z,14Z,17Z)-2OH(5S,6R)/i-22:0); PA(20:4(8Z,11Z,14Z,17Z)-2OH(5S,6R)/i-24:0); PA(20:4(8Z,11Z,14Z,17Z)-2OH(5S,6R)/P-16:0); PA(20:4(8Z,11Z,14Z,17Z)/14:0); PA(20:4(8Z,11Z,14Z,17Z)/14:1(9Z)); PA(20:4(8Z,11Z,14Z,17Z)/15:0); PA(20:4(8Z,11Z,14Z,17Z)/16:0); PA(20:4(8Z,11Z,14Z,17Z)/16:1(9Z)); PA(20:4(8Z,11Z,14Z,17Z)/18:0); PA(20:4(8Z,11Z,14Z,17Z)/18:1(11Z)); PA(20:4(8Z,11Z,14Z,17Z)/18:1(12Z)-2OH(9,10)); PA(20:4(8Z,11Z,14Z,17Z)/18:1(12Z)-O(9S,10R)); PA(20:4(8Z,11Z,14Z,17Z)/18:1(9Z)); PA(20:4(8Z,11Z,14Z,17Z)/18:1(9Z)-O(12,13)); PA(20:4(8Z,11Z,14Z,17Z)/18:2(10E,12Z)+=O(9)); PA(20:4(8Z,11Z,14Z,17Z)/18:2(9Z,11E)+=O(13)); PA(20:4(8Z,11Z,14Z,17Z)/18:2(9Z,12Z)); PA(20:4(8Z,11Z,14Z,17Z)/18:3(10,12,15)-OH(9)); PA(20:4(8Z,11Z,14Z,17Z)/18:3(6Z,9Z,12Z)); PA(20:4(8Z,11Z,14Z,17Z)/18:3(9,11,15)-OH(13)); PA(20:4(8Z,11Z,14Z,17Z)/18:3(9Z,12Z,15Z)); PA(20:4(8Z,11Z,14Z,17Z)/18:4(6Z,9Z,12Z,15Z)); PA(20:4(8Z,11Z,14Z,17Z)/20:0); PA(20:4(8Z,11Z,14Z,17Z)/20:1(11Z)); PA(20:4(8Z,11Z,14Z,17Z)/20:2(11Z,14Z)); PA(20:4(8Z,11Z,14Z,17Z)/20:3(5Z,11Z,14Z)-O(8,9)); PA(20:4(8Z,11Z,14Z,17Z)/20:3(5Z,8Z,11Z)); PA(20:4(8Z,11Z,14Z,17Z)/20:3(5Z,8Z,11Z)-O(14R,15S)); PA(20:4(8Z,11Z,14Z,17Z)/20:3(5Z,8Z,14Z)-O(11S,12R)); PA(20:4(8Z,11Z,14Z,17Z)/20:3(6,8,11)-OH(5)); PA(20:4(8Z,11Z,14Z,17Z)/20:3(8Z,11Z,14Z)); PA(20:4(8Z,11Z,14Z,17Z)/20:3(8Z,11Z,14Z)-2OH(5,6)); PA(20:4(8Z,11Z,14Z,17Z)/20:3(8Z,11Z,14Z)-O(5,6)); PA(20:4(8Z,11Z,14Z,17Z)/20:4(5E,8Z,12Z,14Z)-OH(11R)); PA(20:4(8Z,11Z,14Z,17Z)/20:4(5Z,7E,11Z,14Z)-OH(9)); PA(20:4(8Z,11Z,14Z,17Z)/20:4(5Z,8Z,10E,14Z)-OH(12S)); PA(20:4(8Z,11Z,14Z,17Z)/20:4(5Z,8Z,11Z,13E)+=O(15)); PA(20:4(8Z,11Z,14Z,17Z)/20:4(5Z,8Z,11Z,13E)-OH(15S)); PA(20:4(8Z,11Z,14Z,17Z)/20:4(5Z,8Z,11Z,14Z)); PA(20:4(8Z,11Z,14Z,17Z)/20:4(5Z,8Z,11Z,14Z)-OH(16R)); PA(20:4(8Z,11Z,14Z,17Z)/20:4(5Z,8Z,11Z,14Z)-OH(17)); PA(20:4(8Z,11Z,14Z,17Z)/20:4(5Z,8Z,11Z,14Z)-OH(18R)); PA(20:4(8Z,11Z,14Z,17Z)/20:4(5Z,8Z,11Z,14Z)-OH(19S)); PA(20:4(8Z,11Z,14Z,17Z)/20:4(5Z,8Z,11Z,14Z)-OH(20)); PA(20:4(8Z,11Z,14Z,17Z)/20:4(6E,8Z,11Z,13E)-2OH(5S,15S)); PA(20:4(8Z,11Z,14Z,17Z)/20:4(6E,8Z,11Z,14Z)+=O(5)); PA(20:4(8Z,11Z,14Z,17Z)/20:4(6E,8Z,11Z,14Z)-OH(5S)); PA(20:4(8Z,11Z,14Z,17Z)/20:4(6Z,8E,10E,14Z)-2OH(5S,12R)); PA(20:4(8Z,11Z,14Z,17Z)/20:4(7E,9E,11Z,13E)-3OH(5S,6R,15S)); PA(20:4(8Z,11Z,14Z,17Z)/20:4(8Z,11Z,14Z,17Z)); PA(20:4(8Z,11Z,14Z,17Z)/20:4(8Z,11Z,14Z,17Z)-2OH(5S,6R)); PA(20:4(8Z,11Z,14Z,17Z)/20:5(5Z,8Z,10E,14Z,17Z)-OH(12)); PA(20:4(8Z,11Z,14Z,17Z)/20:5(5Z,8Z,11Z,14Z,16E)-OH(18)); PA(20:4(8Z,11Z,14Z,17Z)/20:5(5Z,8Z,11Z,14Z,16E)-OH(18R)); PA(20:4(8Z,11Z,14Z,17Z)/20:5(5Z,8Z,11Z,14Z,17Z)); PA(20:4(8Z,11Z,14Z,17Z)/20:5(6E,8Z,11Z,14Z,17Z)-OH(5)); PA(20:4(8Z,11Z,14Z,17Z)/20:5(7Z,9Z,11E,13E,17Z)-3OH(5,6,15)); PA(20:4(8Z,11Z,14Z,17Z)/22:0); PA(20:4(8Z,11Z,14Z,17Z)/22:1(13Z)); PA(20:4(8Z,11Z,14Z,17Z)/22:2(13Z,16Z)); PA(20:4(8Z,11Z,14Z,17Z)/22:4(7Z,10Z,13Z,16Z)); PA(20:4(8Z,11Z,14Z,17Z)/22:5(4Z,7Z,10Z,13Z,16Z)); PA(20:4(8Z,11Z,14Z,17Z)/22:5(4Z,7Z,10Z,13Z,19Z)-O(16,17)); PA(20:4(8Z,11Z,14Z,17Z)/22:5(7Z,10Z,13Z,16Z,19Z)); PA(20:4(8Z,11Z,14Z,17Z)/22:6(4Z,7Z,10Z,12E,16Z,19Z)-OH(14)); PA(20:4(8Z,11Z,14Z,17Z)/22:6(4Z,7Z,10Z,13E,15E,19Z)-OH(17)); PA(20:4(8Z,11Z,14Z,17Z)/22:6(4Z,7Z,10Z,13Z,16Z,19Z)); PA(20:4(8Z,11Z,14Z,17Z)/22:6(4Z,7Z,11E,13Z,15E,19Z)-2OH(10S,17)); PA(20:4(8Z,11Z,14Z,17Z)/22:6(4Z,8Z,10Z,13Z,16Z,19Z)-OH(7)); PA(20:4(8Z,11Z,14Z,17Z)/22:6(5Z,7Z,10Z,13Z,16Z,19Z)-OH(4)); PA(20:4(8Z,11Z,14Z,17Z)/22:6(5Z,8E,10Z,13Z,15E,19Z)-2OH(7S, 17S)); PA(20:4(8Z,11Z,14Z,17Z)/24:0); PA(20:4(8Z,11Z,14Z,17Z)/24:1(15Z)); PA(20:4(8Z,11Z,14Z,17Z)/5-iso PGF2VI); PA(20:4(8Z,11Z,14Z,17Z)/6 keto-PGF1alpha); PA(20:4(8Z,11Z,14Z,17Z)/LTE4); PA(20:4(8Z,11Z,14Z,17Z)/PGD1); PA(20:4(8Z,11Z,14Z,17Z)/PGD2); PA(20:4(8Z,11Z,14Z,17Z)/PGE1); PA(20:4(8Z,11Z,14Z,17Z)/PGE2); PA(20:4(8Z,11Z,14Z,17Z)/PGF1alpha); PA(20:4(8Z,11Z,14Z,17Z)/PGF2alpha); PA(20:4(8Z,11Z,14Z,17Z)/PGJ2); PA(20:4(8Z,11Z,14Z,17Z)/TXB2); PA(20:5(5Z,8Z,10E,14Z,17Z)-OH(12)/10:0); PA(20:5(5Z,8Z,10E,14Z,17Z)-OH(12)/12:0); PA(20:5(5Z,8Z,10E,14Z,17Z)-OH(12)/13:0); PA(20:5(5Z,8Z,10E,14Z,17Z)-OH(12)/14:0); PA(20:5(5Z,8Z,10E,14Z,17Z)-OH(12)/14:1(9Z)); PA(20:5(5Z,8Z,10E,14Z,17Z)-OH(12)/15:0); PA(20:5(5Z,8Z,10E,14Z,17Z)-OH(12)/16:0); PA(20:5(5Z,8Z,10E,14Z,17Z)-OH(12)/16:1(9Z)); PA(20:5(5Z,8Z,10E,14Z,17Z)-OH(12)/17:0); PA(20:5(5Z,8Z,10E,14Z,17Z)-OH(12)/18:0); PA(20:5(5Z,8Z,10E,14Z,17Z)-OH(12)/18:1(11Z)); PA(20:5(5Z,8Z,10E,14Z,17Z)-OH(12)/18:1(9Z)); PA(20:5(5Z,8Z,10E,14Z,17Z)-OH(12)/18:2(9Z,11Z)); PA(20:5(5Z,8Z,10E,14Z,17Z)-OH(12)/18:2(9Z,12Z)); PA(20:5(5Z,8Z,10E,14Z,17Z)-OH(12)/18:3(6Z,9Z,12Z)); PA(20:5(5Z,8Z,10E,14Z,17Z)-OH(12)/18:3(9Z,12Z,15Z)); PA(20:5(5Z,8Z,10E,14Z,17Z)-OH(12)/18:4(6Z,9Z,12Z,15Z)); PA(20:5(5Z,8Z,10E,14Z,17Z)-OH(12)/19:0); PA(20:5(5Z,8Z,10E,14Z,17Z)-OH(12)/19:2(10Z,13Z)); PA(20:5(5Z,8Z,10E,14Z,17Z)-OH(12)/20:0); PA(20:5(5Z,8Z,10E,14Z,17Z)-OH(12)/20:1(11Z)); PA(20:5(5Z,8Z,10E,14Z,17Z)-OH(12)/20:2(11Z,14Z)); PA(20:5(5Z,8Z,10E,14Z,17Z)-OH(12)/20:3(5Z,8Z,11Z)); PA(20:5(5Z,8Z,10E,14Z,17Z)-OH(12)/20:3(8Z,11Z,14Z)); PA(20:5(5Z,8Z,10E,14Z,17Z)-OH(12)/20:4(5Z,8Z,11Z,14Z)); PA(20:5(5Z,8Z,10E,14Z,17Z)-OH(12)/20:4(8Z,11Z,14Z,17Z)); PA(20:5(5Z,8Z,10E,14Z,17Z)-OH(12)/20:5(5Z,8Z,11Z,14Z,17Z)); PA(20:5(5Z,8Z,10E,14Z,17Z)-OH(12)/21:0); PA(20:5(5Z,8Z,10E,14Z,17Z)-OH(12)/22:0); PA(20:5(5Z,8Z,10E,14Z,17Z)-OH(12)/22:1(13Z)); PA(20:5(5Z,8Z,10E,14Z,17Z)-OH(12)/22:2(13Z,16Z)); PA(20:5(5Z,8Z,10E,14Z,17Z)-OH(12)/22:4(7Z,10Z,13Z,16Z)); PA(20:5(5Z,8Z,10E,14Z,17Z)-OH(12)/22:5(4Z,7Z,10Z,13Z,16Z)); PA(20:5(5Z,8Z,10E,14Z,17Z)-OH(12)/22:5(7Z,10Z,13Z,16Z,19Z)); PA(20:5(5Z,8Z,10E,14Z,17Z)-OH(12)/22:6(4Z,7Z,10Z,13Z,16Z,19Z)); PA(20:5(5Z,8Z,10E,14Z,17Z)-OH(12)/24:0); PA(20:5(5Z,8Z,10E,14Z,17Z)-OH(12)/24:1(15Z)); PA(20:5(5Z,8Z,10E,14Z,17Z)-OH(12)/2:0); PA(20:5(5Z,8Z,10E,14Z,17Z)-OH(12)/8:0); PA(20:5(5Z,8Z,10E,14Z,17Z)-OH(12)/a-13:0); PA(20:5(5Z,8Z,10E,14Z,17Z)-OH(12)/a-15:0); PA(20:5(5Z,8Z,10E,14Z,17Z)-OH(12)/a-17:0); PA(20:5(5Z,8Z,10E,14Z,17Z)-OH(12)/a-21:0); PA(20:5(5Z,8Z,10E,14Z,17Z)-OH(12)/a-25:0); PA(20:5(5Z,8Z,10E,14Z,17Z)-OH(12)/i-12:0); PA(20:5(5Z,8Z,10E,14Z,17Z)-OH(12)/i-13:0); PA(20:5(5Z,8Z,10E,14Z,17Z)-OH(12)/i-14:0); PA(20:5(5Z,8Z,10E,14Z,17Z)-OH(12)/i-15:0); PA(20:5(5Z,8Z,10E,14Z,17Z)-OH(12)/i-16:0); PA(20:5(5Z,8Z,10E,14Z,17Z)-OH(12)/i-17:0); PA(20:5(5Z,8Z,10E,14Z,17Z)-OH(12)/i-18:0); PA(20:5(5Z,8Z,10E,14Z,17Z)-OH(12)/i-19:0); PA(20:5(5Z,8Z,10E,14Z,17Z)-OH(12)/i-20:0); PA(20:5(5Z,8Z,10E,14Z,17Z)-OH(12)/i-21:0); PA(20:5(5Z,8Z,10E,14Z,17Z)-OH(12)/i-22:0); PA(20:5(5Z,8Z,10E,14Z,17Z)-OH(12)/i-24:0); PA(20:5(5Z,8Z,10E,14Z,17Z)-OH(12)/P-16:0); PA(20:5(5Z,8Z,11Z,14Z,16E)-OH(18)/10:0); PA(20:5(5Z,8Z,11Z,14Z,16E)-OH(18)/12:0); PA(20:5(5Z,8Z,11Z,14Z,16E)-OH(18)/13:0); PA(20:5(5Z,8Z,11Z,14Z,16E)-OH(18)/14:0); PA(20:5(5Z,8Z,11Z,14Z,16E)-OH(18)/14:1(9Z)); PA(20:5(5Z,8Z,11Z,14Z,16E)-OH(18)/15:0); PA(20:5(5Z,8Z,11Z,14Z,16E)-OH(18)/16:0); PA(20:5(5Z,8Z,11Z,14Z,16E)-OH(18)/16:1(9Z)); PA(20:5(5Z,8Z,11Z,14Z,16E)-OH(18)/17:0); PA(20:5(5Z,8Z,11Z,14Z,16E)-OH(18)/18:0); PA(20:5(5Z,8Z,11Z,14Z,16E)-OH(18)/18:1(11Z)); PA(20:5(5Z,8Z,11Z,14Z,16E)-OH(18)/18:1(9Z)); PA(20:5(5Z,8Z,11Z,14Z,16E)-OH(18)/18:2(9Z,11Z)); PA(20:5(5Z,8Z,11Z,14Z,16E)-OH(18)/18:2(9Z,12Z)); PA(20:5(5Z,8Z,11Z,14Z,16E)-OH(18)/18:3(6Z,9Z,12Z)); PA(20:5(5Z,8Z,11Z,14Z,16E)-OH(18)/18:3(9Z,12Z,15Z)); PA(20:5(5Z,8Z,11Z,14Z,16E)-OH(18)/18:4(6Z,9Z,12Z,15Z)); PA(20:5(5Z,8Z,11Z,14Z,16E)-OH(18)/19:0); PA(20:5(5Z,8Z,11Z,14Z,16E)-OH(18)/19:2(10Z,13Z)); PA(20:5(5Z,8Z,11Z,14Z,16E)-OH(18)/20:0); PA(20:5(5Z,8Z,11Z,14Z,16E)-OH(18)/20:1(11Z)); PA(20:5(5Z,8Z,11Z,14Z,16E)-OH(18)/20:2(11Z,14Z)); PA(20:5(5Z,8Z,11Z,14Z,16E)-OH(18)/20:3(5Z,8Z,11Z)); PA(20:5(5Z,8Z,11Z,14Z,16E)-OH(18)/20:3(8Z,11Z,14Z)); PA(20:5(5Z,8Z,11Z,14Z,16E)-OH(18)/20:4(5Z,8Z,11Z,14Z)); PA(20:5(5Z,8Z,11Z,14Z,16E)-OH(18)/20:4(8Z,11Z,14Z,17Z)); PA(20:5(5Z,8Z,11Z,14Z,16E)-OH(18)/20:5(5Z,8Z,11Z,14Z,17Z)); PA(20:5(5Z,8Z,11Z,14Z,16E)-OH(18)/21:0); PA(20:5(5Z,8Z,11Z,14Z,16E)-OH(18)/22:0); PA(20:5(5Z,8Z,11Z,14Z,16E)-OH(18)/22:1(13Z)); PA(20:5(5Z,8Z,11Z,14Z,16E)-OH(18)/22:2(13Z,16Z)); PA(20:5(5Z,8Z,11Z,14Z,16E)-OH(18)/22:4(7Z,10Z,13Z,16Z)); PA(20:5(5Z,8Z,11Z,14Z,16E)-OH(18)/22:5(4Z,7Z,10Z,13Z,16Z)); PA(20:5(5Z,8Z,11Z,14Z,16E)-OH(18)/22:5(7Z,10Z,13Z,16Z,19Z)); PA(20:5(5Z,8Z,11Z,14Z,16E)-OH(18)/22:6(4Z,7Z,10Z,13Z,16Z,19Z)); PA(20:5(5Z,8Z,11Z,14Z,16E)-OH(18)/24:0); PA(20:5(5Z,8Z,11Z,14Z,16E)-OH(18)/24:1(15Z))